Lysine degradation in Blautia producta ATCC 27340 = DSM 2950
Subsystem of 1121114.32 (emmamglass/ProbioticsAndWomensHealth), a genome-scale metabolic model of Blautia producta ATCC 27340 = DSM 2950. It holds 3 reactions and 3 genes.
The model file names no subsystems; reactions are grouped by the subsystem or pathway that their identifiers have in BiGG, VMH, KEGG or MetaCyc, so a group may be only a fragment of its pathway.
The model names genes by KEGG entries, such as sth:STH63. These are probably homologs, not this organism's own genes.

1. L-3-Aminobutyryl-CoA ammonia-lyase (rxn02170_c), EC 4.3.1.14
   L-3-Aminobutyryl-CoA -> NH3 + Crotonyl-CoA  (cytosol)
   Genes: sth:STH63

2. Crotonyl-Coa Reductase (Nad+) (rxn23000_c), EC 1.3.1.44, 1.3.8.1
   NAD + Butyryl-CoA <-> NADH + H+ + Crotonyl-CoA  (cytosol)
   Genes: bpro:PMF13cell1_03010

3. L-Lysine 2,3-aminomutase (rxn00321_c), EC 5.4.3.2
   L-Lysine <-> L-beta-Lysine  (cytosol)
   Genes: bpro:PMF13cell1_00227